E. coli iJR904 (bioasp/meneco-pp): Lipopolysaccharide Biosynthesis / Recycling
Organism: an organism or community that the file does not name
62 reactions.
The model file names no subsystems; reactions are grouped by the subsystem or pathway that their identifiers have in BiGG, VMH, KEGG or MetaCyc, so a group may be only a fragment of its pathway.

1. Enterobacterial common antigen (x4) core oligosaccharide lipid A transport (periplasm to extracellular) (ECA4COLIPAtex)
   (enterobacterial common antigen)x4 core oligosaccharide lipid A [periplasm] -> (enterobacterial common antigen)x4 core oligosaccharide lipid A [extraorganism]

2. Enterobacterial common antigen transferase (flippase, cytoplasm to periplasm) (ECAtpp)
   Undecaprenyl-diphospho N-acetylglucosamine-N-acetylmannosaminuronate-N-acetamido-4,6-dideoxy-D-galactose [cytosol] -> Undecaprenyl-diphospho N-acetylglucosamine-N-acetylmannosaminuronate-N-acetamido-4,6-dideoxy-D-galactose [periplasm]

3. Enterobacterial common antigen polymerase (periplasm) (ECAP1pp)
   2 Undecaprenyl-diphospho N-acetylglucosamine-N-acetylmannosaminuronate-N-acetamido-4,6-dideoxy-D-galactose -> Undecaprenyl diphosphate + H+ + (enterobacterial common antigen)x2 undecaprenyl-diphosphate  (periplasm)

4. Enterobacterial common antigen polymerase (periplasm) (ECAP3pp)
   (enterobacterial common antigen)x3 undecaprenyl-diphosphate + Undecaprenyl-diphospho N-acetylglucosamine-N-acetylmannosaminuronate-N-acetamido-4,6-dideoxy-D-galactose -> (enterobacterial common antigen)x4 undecaprenyl-diphosphate + Undecaprenyl diphosphate + H+  (periplasm)

5. D-glycero-D-manno-heptose 1,7-bisphosphate phosphatase (GMHEPPA)
   D-Glycero-D-manno-heptose 1,7-bisphosphate + H2O -> D-Glycero-D-manno-heptose 1-phosphate + Phosphate  (cytosol)

6. D-glycero-D-manno-hepose 1-phosphate adenyltransferase (GMHEPAT), EC 2.7.7.70
   ATP C10H12N5O13P3 + D-Glycero-D-manno-heptose 1-phosphate + H+ -> Diphosphate + adphep-DD  (cytosol)

7. ADP-D-glycero-D-manno-heptose epimerase (AGMHE), EC 5.1.3.20
   adphep-DD -> adphep-LD  (cytosol)

8. Heptosyltransferase I (LPS core synthesis) (HEPT1), EC 2.4
   adphep-LD + KDO(2)-lipid (A) -> ADP C10H12N5O10P2 + H+ + Heptosyl-kdo2-lipidA  (cytosol)

9. Heptosyltransferase II (LPS core synthesis) (HEPT2), EC 2
   adphep-LD + Heptosyl-kdo2-lipidA -> ADP C10H12N5O10P2 + H+ + Heptosyl-heptosyl-kdo2-lipidA  (cytosol)

10. LPS heptose kinase I (LPS core synthesis) (HEPK1)
   ATP C10H12N5O13P3 + Heptosyl-heptosyl-kdo2-lipidA -> ADP C10H12N5O10P2 + H+ + Phospho-heptosyl-heptosyl-kdo2-lipidA  (cytosol)

11. Heptosyltransferase III (LPS core synthesis) (HEPT3)
   adphep-LD + Phospho-heptosyl-heptosyl-kdo2-lipidA -> ADP C10H12N5O10P2 + H+ + Heptosyl-phospho-heptosyl-heptosyl-kdo2-lipidA  (cytosol)

12. LPS heptose kinase II (LPS core synthesis) (HEPK2)
   ATP C10H12N5O13P3 + Heptosyl-phospho-heptosyl-heptosyl-kdo2-lipidA -> ADP C10H12N5O10P2 + Phospho-heptosyl-phospho-heptosyl-heptosyl-kdo2-lipidA + H+  (cytosol)

13. Heptosyltransferase IV (LPS core synthesis) (HEPT4), EC 2.4.1.56
   adphep-LD + Glucosyl-glucosyl-galactosyl-glucosyl-inner core oligosaccharide lipid A -> ADP C10H12N5O10P2 + H+ + Core oligosaccharide lipid A  (cytosol)

14. Core oligosaccharide lipid A transport via ABC system (periplasm) (COLIPAabcpp)
   ATP C10H12N5O13P3 [cytosol] + Core oligosaccharide lipid A [cytosol] + H2O [cytosol] -> ADP C10H12N5O10P2 [cytosol] + H+ [cytosol] + Core oligosaccharide lipid A [periplasm] + Phosphate [cytosol]

15. Core oligosaccharide lipid A transport via vector (periplasm to extracellular) (COLIPAtex)
   Core oligosaccharide lipid A [periplasm] -> Core oligosaccharide lipid A [extraorganism]

16. LA4NTpp
   Core oligosaccharide lipid A + Undecaprenyl phosphate-4-amino-4-deoxy-L-arabinose -> 4-Amino-4-deoxy-L-arabinose modified core oligosaccharide lipid A + Undecaprenyl phosphate  (periplasm)

17. Arabinose modified core oligosaccharide lipid A transport via vector (periplasm to extracellular) (ACOLIPAtex)
   4-Amino-4-deoxy-L-arabinose modified core oligosaccharide lipid A [periplasm] -> 4-Amino-4-deoxy-L-arabinose modified core oligosaccharide lipid A [extraorganism]

18. Undecaprenyl phosphate transport (cytoplasm to periplasm) (UDCPPtppi)
   Undecaprenyl phosphate [periplasm] -> Undecaprenyl phosphate [cytosol]

19. Undecaprenyl phosphate-L-Ara4FN transferase (UPLA4FNT)
   Undecaprenyl phosphate + Uridine 5''-diphospho-{beta}-4-deoxy-4-formamido-L-arabinose -> Undecaprenyl phosphate-4-amino-4-formyl-L-arabinose + UDP C9H11N2O12P2  (cytosol)

20. Undecaprenyl phosphate-L-Ara4FN formylase (UPLA4FNF)
   H2O + Undecaprenyl phosphate-4-amino-4-formyl-L-arabinose -> Undecaprenyl phosphate-4-amino-4-deoxy-L-arabinose + Formate  (cytosol)

21. Transport (cytoplasm to periplasm) (ULA4Ntppi)
   Undecaprenyl phosphate-4-amino-4-deoxy-L-arabinose [cytosol] -> Undecaprenyl phosphate-4-amino-4-deoxy-L-arabinose [periplasm]

22. O16 anitgen (x4) ligase (periplasm) (O16A4Lpp)
   Core oligosaccharide lipid A + (O16 antigen)x4 undecaprenyl diphosphate -> Undecaprenyl diphosphate + (O16 antigen)x4 core oligosaccharide lipid A + H+  (periplasm)

23. O16 antigen (x4) core oligosaccharide lipid A transport (periplasm to extracellular) (O16A4COLIPAtex)
   (O16 antigen)x4 core oligosaccharide lipid A [periplasm] -> (O16 antigen)x4 core oligosaccharide lipid A [extraorganism]

24. 3-deoxy -D-manno-octulosonic -acid 8-phosphate synthase (KDOPS), EC 2.5.1.55
   D-Arabinose 5-phosphate + H2O + Phosphoenolpyruvate -> 3-Deoxy-D-manno-octulosonate 8-phosphate + Phosphate  (cytosol)

25. 3-deoxy-manno-octulosonate-8-phosphatase (KDOPP), EC 3.1.3.45
   H2O + 3-Deoxy-D-manno-octulosonate 8-phosphate -> Phosphate + 3-Deoxy-D-manno-2-octulosonate  (cytosol)

26. 3-deoxy-manno-octulosonate cytidylyltransferase (KDOCT2), EC 2.7.7.38
   CTP C9H12N3O14P3 + 3-Deoxy-D-manno-2-octulosonate -> CMP-3-deoxy-D-manno-octulosonate + Diphosphate  (cytosol)

27. 3-deoxy-D-manno-octulosonic acid transferase (MOAT), EC 2.4.99.12
   CMP-3-deoxy-D-manno-octulosonate + 2,3,2'3'-Tetrakis(beta-hydroxymyristoyl)-D-glucosaminyl-1,6-beta-D-glucosamine 1,4'-bisphosphate -> H+ + KDO-lipid IV(A) + CMP C9H12N3O8P  (cytosol)

28. 3-deoxy-D-manno-octulosonic acid transferase (MOAT2), EC 2.4.99.13
   CMP-3-deoxy-D-manno-octulosonate + KDO-lipid IV(A) -> H+ + KDO(2)-lipid IV(A) + CMP C9H12N3O8P  (cytosol)

29. Endotoxin Synthesis (lauroyl transferase) (EDTXS1), EC 2.3.1.241
   Dodecanoyl-ACP (n-C12:0ACP) + KDO(2)-lipid IV(A) -> ACP + KDO(2)-lipid IV(A) with laurate  (cytosol)

30. UDP-N-acetylglucosamine acyltransferase (UAGAAT), EC 2.3.1.129
   (R)-3-Hydroxytetradecanoyl-[acyl-carrier protein] + UDP-N-acetyl-D-glucosamine <-> UDP-3-O-(3-hydroxytetradecanoyl)-N-acetylglucosamine + ACP  (cytosol)

31. UDP-3-O-acetylglucosamine deacetylase (UHGADA), EC 3.5.1.108
   H2O + UDP-3-O-(3-hydroxytetradecanoyl)-N-acetylglucosamine -> Acetate + UDP-3-O-(3-hydroxytetradecanoyl)-D-glucosamine  (cytosol)

32. UDP-3-O-(3-hydroxymyristoyl)glucosamine acyltransferase (U23GAAT), EC 2.3.1.191
   (R)-3-Hydroxytetradecanoyl-[acyl-carrier protein] + UDP-3-O-(3-hydroxytetradecanoyl)-D-glucosamine -> H+ + UDP-2,3-bis(3-hydroxytetradecanoyl)glucosamine + ACP  (cytosol)

33. Lipid A disaccaride synthase (LPADSS), EC 2.4.1.182
   2,3-Bis(3-hydroxytetradecanoyl)-beta-D-glucosaminyl 1-phosphate + UDP-2,3-bis(3-hydroxytetradecanoyl)glucosamine -> H+ + Lipid A Disaccharide + UDP C9H11N2O12P2  (cytosol)

34. Tetraacyldisaccharide 4'kinase (TDSK), EC 2.7.1.130
   ATP C10H12N5O13P3 + Lipid A Disaccharide -> ADP C10H12N5O10P2 + 2,3,2'3'-Tetrakis(beta-hydroxymyristoyl)-D-glucosaminyl-1,6-beta-D-glucosamine 1,4'-bisphosphate + H+  (cytosol)

35. UDP-sugar hydrolase (USHD), EC 3.6.1.54
   H2O + UDP-2,3-bis(3-hydroxytetradecanoyl)glucosamine -> 2,3-Bis(3-hydroxytetradecanoyl)-beta-D-glucosaminyl 1-phosphate + 2 H+ + UMP C9H11N2O9P  (cytosol)

36. Endotoxin Synthesis (myristoyl transferase) (EDTXS2), EC 2.3.1.243
   KDO(2)-lipid IV(A) with laurate + Myristoyl-ACP (n-C14:0ACP) -> KDO(2)-lipid (A) + ACP  (cytosol)

37. Lipid A transport via ABC system (periplasm) (LIPAabcpp)
   ATP C10H12N5O13P3 [cytosol] + H2O [cytosol] + KDO(2)-lipid (A) [cytosol] -> ADP C10H12N5O10P2 [cytosol] + KDO(2)-lipid (A) [periplasm] + H+ [cytosol] + Phosphate [cytosol]

38. Lipid A transport via vector (periplasm to extracellular) (LIPAtex)
   KDO(2)-lipid (A) [periplasm] -> KDO(2)-lipid (A) [extraorganism]

39. Lipid A:hexadecanoate transferase (n-C16:0) (extracellular membrane) (LIPAHTex)
   H+ + Hexadecanoate (n-C16:0) + KDO(2)-lipid (A) -> Hepta-acylated KDO(2)-lipid (A) + H2O  (extraorganism)

40. Phosphoethanolamine transferase (c-C16:1) (PETNT161pp)
   KDO(2)-lipid (A) + Phosphatidylethanolamine (dihexadec-9enoyl, n-C16:1) -> 1,2-Diacyl-sn-glycerol (dihexadec-9-enoyl, n-C16:1) + Phosphoethanolamine KDO(2)-lipid (A)  (periplasm)

41. Phosphoethanolamine lipid A transport via vector (periplasm to extracellular) (ENLIPAtex)
   Phosphoethanolamine KDO(2)-lipid (A) [periplasm] -> Phosphoethanolamine KDO(2)-lipid (A) [extraorganism]

42. Phosphoethanolamine transferase (c-C16:1) (PETNT181pp)
   KDO(2)-lipid (A) + Phosphatidylethanolamine (dioctadec-11-enoyl, n-C18:1) -> Phosphoethanolamine KDO(2)-lipid (A) + 1,2-Diacyl-sn-glycerol (dioctadec-11-enoyl, n-C18:1)  (periplasm)

43. Endotoxin Synthesis (palmitoleoyl ACP) (EDTXS3)
   Cis-hexadec-9-enoyl-[acyl-carrier protein] (n-C16:1) + KDO(2)-lipid IV(A) -> ACP + KDO(2)-lipid IV(A) with palmitoleoyl  (cytosol)

44. Endotoxin Synthesis (myristoyl transferase) (EDTXS4)
   KDO(2)-lipid IV(A) with palmitoleoyl + Myristoyl-ACP (n-C14:0ACP) -> Cold adapted KDO(2)-lipid (A) + ACP  (cytosol)

45. Lipid (cold) A transport via ABC system (periplasm) (LIPACabcpp)
   ATP C10H12N5O13P3 [cytosol] + H2O [cytosol] + Cold adapted KDO(2)-lipid (A) [cytosol] -> ADP C10H12N5O10P2 [cytosol] + H+ [cytosol] + Cold adapted KDO(2)-lipid (A) [periplasm] + Phosphate [cytosol]

46. Cold lipid A transport via vector (periplasm to extracellular) (CLIPAtex)
   Cold adapted KDO(2)-lipid (A) [periplasm] -> Cold adapted KDO(2)-lipid (A) [extraorganism]

47. Rhamanosyl-N-acetylglucosamyl-undecaprenyl diphosphate O-acetyltransferase (LPS O16 antigen biosynthesis) (O16AT)
   Acetyl-CoA + Rhamanosyl-N-acetylglucosamyl-undecaprenyl diphosphate -> O-acetyl-rhamanosyl-N-acetylglucosamyl-undecaprenyl diphosphate + CoA  (cytosol)

48. Glucosyltransferase I (LPS O16 antigen biosynthesis) (O16GLCT1)
   O-acetyl-rhamanosyl-N-acetylglucosamyl-undecaprenyl diphosphate + UDPglucose -> H+ + Glucosyl-O-acetyl-rhamanosyl-N-acetylglucosamyl-undecaprenyl diphosphate + UDP C9H11N2O12P2  (cytosol)

49. Galactofuranosyltransferase (LPS O16 antigen biosynthesis) (O16GALFT)
   Glucosyl-O-acetyl-rhamanosyl-N-acetylglucosamyl-undecaprenyl diphosphate + UDP-D-galacto-1,4-furanose -> H+ + Galactofuranosyl-glucosyl-O-acetyl-rhamanosyl-N-acetylglucosamyl-undecaprenyl diphosphate + UDP C9H11N2O12P2  (cytosol)

50. O16 antigen (flippase, cytoplasm to periplasm) (O16AUNDtpp)
   O16 antigen undecaprenyl diphosphate [cytosol] -> O16 antigen undecaprenyl diphosphate [periplasm]

51. O16 antigen polymerase (periplasm) (O16AP1pp)
   2 O16 antigen undecaprenyl diphosphate -> (O16 antigen)x2 undecaprenyl diphosphate + Undecaprenyl diphosphate + H+  (periplasm)

52. O16 antigen polymerase (periplasm) (O16AP2pp)
   (O16 antigen)x2 undecaprenyl diphosphate + O16 antigen undecaprenyl diphosphate -> (O16 antigen)x3 undecaprenyl diphosphate + Undecaprenyl diphosphate + H+  (periplasm)

53. O16 antigen polymerase (periplasm) (O16AP3pp)
   (O16 antigen)x3 undecaprenyl diphosphate + O16 antigen undecaprenyl diphosphate -> Undecaprenyl diphosphate + (O16 antigen)x4 undecaprenyl diphosphate + H+  (periplasm)

54. Rhamnosyltransferase I (LPS core biosynthesis) (RHAT1)
   DTDP-L-rhamnose + Kdo-phospho-heptosyl-phospho-heptosyl-heptosyl-kdo2-lipidA -> H+ + Inner core oligosaccharide lipid A (E coli) + DTDP C10H13N2O11P2  (cytosol)

55. Glucosyltransferase I (LPS core synthesis) (GLCTR1)
   Inner core oligosaccharide lipid A (E coli) + UDPglucose -> H+ + UDP C9H11N2O12P2 + Glucosyl-inner core oligosaccharide lipid A  (cytosol)

56. Galactosyltransferase I (LPS core synthesis) (GALT1)
   Glucosyl-inner core oligosaccharide lipid A + UDPglucose -> H+ + Galactosyl-glucosyl-inner core oligosaccharide lipid A + UDP C9H11N2O12P2  (cytosol)

57. Glucosyltransferase II (LPS core synthesis) (GLCTR2)
   Galactosyl-glucosyl-inner core oligosaccharide lipid A + UDPglucose -> H+ + Glucosyl-galactosyl-glucosyl-inner core oligosaccharide lipid A + UDP C9H11N2O12P2  (cytosol)

58. Glucosyltransferase III (LPS core synthesis) (GLCTR3)
   Glucosyl-galactosyl-glucosyl-inner core oligosaccharide lipid A + UDPglucose -> H+ + Glucosyl-glucosyl-galactosyl-glucosyl-inner core oligosaccharide lipid A + UDP C9H11N2O12P2  (cytosol)

59. Sedoheptulose 7-phosphate isomerase (S7PI), EC 5.3.1.28
   Sedoheptulose 7-phosphate -> D-Glycero-D-manno-heptose 7-phosphate  (cytosol)

60. UDP-glucuronate C-4'' decarboxylase (UDPGDC), EC 1.1.1.305
   NAD+ + UDP-D-glucuronate -> CO2 + UDP-4-keto-pyranose + NADH  (cytosol)

61. UDP-4''-ketopentose:UDP-4-amino-4-deoxy-L-arabinose aminotransferase (UDPKAAT), EC 2.6.1.87
   glu-L + UDP-4-keto-pyranose <-> Uridine 5''-diphospho-{beta}-4-deoxy-4-amino-L-arabinose + 2-Oxoglutarate  (cytosol)

62. UDP-L-Ara4N formyltransferase (ULA4NFT), EC 2.1.2.13
   10-Formyltetrahydrofolate + Uridine 5''-diphospho-{beta}-4-deoxy-4-amino-L-arabinose -> H+ + Uridine 5''-diphospho-{beta}-4-deoxy-4-formamido-L-arabinose + 5,6,7,8-Tetrahydrofolate  (cytosol)